AGORA2 Helicobacter pylori N6: Pyrimidine synthesis
Organism: Helicobacter pylori N6
10 reactions and 11 genes.
Reactions are grouped by the subsystem they have in other AGORA2 strains.

reaction | equation | compartment | EC | gene rule | PMID
Carbamoyl-Phosphate Synthase (Glutamine-Hydrolysing) | 2 ATP + L-glutamine + H2O + Bicarbonate -> 2 ADP + Carbamoyl phosphate + L-glutamate + 2 H+ + phosphate | cytoplasm | 6.3.5.5 | 102616.3.1345_1.peg or 102616.3.585_4.peg | -
aspartate carbamoyltransferase | L-aspartate + Carbamoyl phosphate -> N-Carbamoyl-L-aspartate + H+ + phosphate | cytoplasm | 2.1.3.2 | 102616.3.29_5.peg | -
Dihydroorotase | (S)-dihydroorotate + H2O <-> N-Carbamoyl-L-aspartate + H+ | cytoplasm | 3.5.2.3 | 102616.3.450_6.peg | -
CTP Synthase (Glutamine) | ATP + L-glutamine + H2O + UTP -> ADP + CTP + L-glutamate + 2 H+ + phosphate | cytoplasm | 6.3.4.2 | 102616.3.7_19.peg | -
dihydoorotic acid dehydrogenase (quinone8) | (S)-dihydroorotate + Ubiquinone-8 -> Orotate + Ubiquinol-8 | cytoplasm | 1.3.5.2 | 102616.3.111_7.peg | -
Orotidine-5-phosphate pyrophosphate phosphoribosyltransferase | Orotate + 5-Phospho-alpha-D-ribose 1-diphosphate -> Orotidine 5-phosphate + Diphosphate | cytoplasm | 2.4.2.10 | 102616.3.1634_13.peg | -
Orotidine-5-Phosphate Decarboxylase | H+ + Orotidine 5-phosphate -> CO2 + UMP | cytoplasm | 4.1.1.23 | 102616.3.988_14.peg | -
dihydroorotic acid (menaquinone-8) | (S)-dihydroorotate + Menaquinone 8 -> Menaquinol 8 + Orotate | cytoplasm | 1.3.5.2 | 102616.3.111_7.peg | -
thymidine kinase GTPThymidine | GTP + Thymidine -> dTMP + GDP + H+ | cytoplasm | 2.7.1.21 | - | -
yUMP synthetase | alpha-D-Ribose 5-phosphate + uracil <-> H2O + Pseudouridine 5-phosphate | cytoplasm | 4.2.1.70 | (unknown gene and HPN6_RS03945) or (unknown gene and HPN6_RS05895 and unknown gene and HPN6_RS03535 and unknown genes | -

Genes: 102616.3.29_5.peg, 102616.3.1345_1.peg, 102616.3.585_4.peg, 102616.3.7_19.peg, 102616.3.111_7.peg, 102616.3.450_6.peg, 102616.3.988_14.peg, 102616.3.1634_13.peg, HPN6_RS03945, HPN6_RS05895, HPN6_RS03535